One subsystem of Sco4, a genome-scale metabolic model of Streptomyces coelicolor A3(2): 10 reactions and 10 genes.

1. murein D,D-carboxypeptidase (murein5p3p), EC 3.4.16.4
   H2O + two linked disacharide pentapeptide and tripeptide murein units (uncrosslinked, middle of chain) -> D-Alanine + two linked disacharide tetrapeptide and tripeptide murein units (uncrosslinked, middle of chain)  (cytoplasm)
   Genes: SCO3408 or SCO3811 or SCO4847 or SCO6131

2. murein polymerizing transglycosylase
   2 Undecaprenyl-diphospho-N-acetylmuramoyl-(N-acetylglucosamine)-L-ala-D-glu-meso-2,6-diaminopimeloyl-D-ala-D-ala -> 2 H+ + 2 Undecaprenyl diphosphate + two linked disacharide pentapeptide murein units (uncrosslinked, middle of chain)  (cytoplasm)
   Genes: (SCO3847 or SCO5301) and (SCO2709 or SCO3894)

3. murein crosslinking transpeptidase 1A:(A2pm->D-ala)
   two linked disacharide pentapeptide murein units (uncrosslinked, middle of chain) -> D-Alanine + two disacharide linked murein units, pentapeptide crosslinked tetrapeptide (A2pm->D-ala) (middle of chain)  (cytoplasm)
   Genes: SCO3847 or SCO5301 or SCO2608 or SCO2090

4. murein D,D-carboxypeptidase (murein5px4p), EC 3.4.16.4
   H2O + two disacharide linked murein units, pentapeptide crosslinked tetrapeptide (A2pm->D-ala) (middle of chain) -> D-Alanine + two disacharide linked murein units, tetrapeptide corsslinked tetrapeptide (A2pm->D-ala) (middle of chain)  (cytoplasm)
   Genes: SCO3408 or SCO3811 or SCO4847 or SCO6131

5. murein crosslinking transpeptidase 1B:(A2pm->A2pm)
   two linked disacharide pentapeptide murein units (uncrosslinked, middle of chain) -> D-Alanyl-D-alanine + two disacharide linked murein units, pentapeptide corsslinked tripeptide (A2pm->A2pm) (middle of chain)  (cytoplasm)
   Genes: SCO3847 or SCO5301

6. murein D,D-carboxypeptidase (murein5p5p), EC 3.4.16.4
   H2O + two linked disacharide pentapeptide murein units (uncrosslinked, middle of chain) -> D-Alanine + two linked disacharide pentapeptide and tetrapeptide murein units (uncrosslinked, middle of chain)  (cytoplasm)
   Genes: SCO3408 or SCO3811 or SCO4847 or SCO6131

7. murein D,D-carboxypeptidase (murein5p4p), EC 3.4.16.4
   H2O + two linked disacharide pentapeptide and tetrapeptide murein units (uncrosslinked, middle of chain) -> D-Alanine + two linked disacharide tetrapeptide murein units (uncrosslinked, middle of chain)  (cytoplasm)
   Genes: SCO3408 or SCO3811 or SCO4847 or SCO6131

8. murein polymerizing transglycosylase 2 (three linked units)
   Undecaprenyl-diphospho-N-acetylmuramoyl-(N-acetylglucosamine)-L-ala-D-glu-meso-2,6-diaminopimeloyl-D-ala-D-ala + two linked disacharide pentapeptide murein units (uncrosslinked, middle of chain) -> H+ + Undecaprenyl diphosphate + three linked disacharide pentapeptide murein units (uncrosslinked, middle of chain)  (cytoplasm)
   Genes: (SCO3847 or SCO5301) and (SCO2709 or SCO3894)

9. murein crosslinking transpeptidase 1A:(A2pm->D-ala)
   three linked disacharide pentapeptide murein units (uncrosslinked, middle of chain) -> 2 D-Alanine + three disacharide linked murein units (pentapeptide crosslinked tetrapeptide (A2pm->D-ala) tetrapeptide corsslinked tetrapeptide (A2pm->D-ala)) (middle of chain)  (cytoplasm)
   Genes: SCO3847 or SCO5301 or SCO2608 or SCO2090

10. murein D,D-carboxypeptidase (murein5px4px4p), EC 3.4.16.4
   H2O + three disacharide linked murein units (pentapeptide crosslinked tetrapeptide (A2pm->D-ala) tetrapeptide corsslinked tetrapeptide (A2pm->D-ala)) (middle of chain) -> D-Alanine + three disacharide linked murein units (tetrapeptide crosslinked tetrapeptide (A2pm->D-ala) & tetrapeptide corsslinked tetrapeptide (A2pm->D-ala)) (middle of chain)  (cytoplasm)
   Genes: SCO3408 or SCO3811 or SCO4847 or SCO6131

Subsystem: Murein Biosynthesis